400673.7 (emmamglass/PATHGENN): Valine, leucine and isoleucine degradation
Organism: Legionella pneumophila str. Corby
20 reactions and 25 genes.
The model file names no subsystems; reactions are grouped by the subsystem or pathway that their identifiers have in BiGG, VMH, KEGG or MetaCyc, so a group may be only a fragment of its pathway.
Identifiers like lpc:LPC_1272 are KEGG genes, often of other species, which seem to stand in for this genome's matching genes.

1. Methylglutaconyl-Coa Hydratase, EC 4.2.1.18
   HMG-CoA <-> H2O + 3-Methylglutaconyl-CoA  (cytosol)
   Genes: lpc:LPC_1272

2. (2S,3S)-3-hydroxy-2-methylbutanoyl-CoA:NAD+ oxidoreductase, EC 1.1.1.178, 1.1.1.35
   2-methyl-3-hydroxy-butyryl-CoA + NAD <-> NADH + H+ + 2-Methylacetoacetyl-CoA  (cytosol)
   Genes: bmur:ABE28_003565 or lpc:LPC_1023

3. Acetyl-Coa C-Acyltransferase, EC 2.3.1.16, 2.3.1.9
   2-Methylacetoacetyl-CoA + CoA <-> Acetyl-CoA + Propionyl-CoA  (cytosol)
   Genes: lpn:lpg1353

4. Propionyl-Coa Carboxylase, EC 6.4.1.3
   ATP + Propionyl-CoA + H2CO3 -> D-methylmalonyl-CoA + ADP + Phosphate + H+  (cytosol)
   Genes: ddh:Desde_0788 or pvn:A7sIIA15_05705 or lpo:LPO_2296

5. Methylmalonyl-Coa Epimerase, EC 5.1.99.1
   L-methylmalonyl-CoA <-> D-methylmalonyl-CoA  (cytosol)
   Genes: dgi:Desgi_1958

6. Methylmalonate-Semialdehyde Dehydrogenase (Acylating), EC 1.2.1.27
   (2S)-2-methyl-3-oxopropanoate + NAD + CoA <-> NADH + CO2 + Propionyl-CoA  (cytosol)
   Genes: lpc:LPC_0149

7. Isovaleryl-Coa Dehydrogenase, EC 1.3.8.4, 1.3.99.10, 1.3.99.3
   Isovaleryl-CoA + FAD <-> FADH2 + Dimethylacryloyl-CoA  (cytosol)
   Genes: dgi:Desgi_4674 or lph:LPV_2096 or lpc:LPC_2492

8. Beta-Methylcrotonyl-Coa Carboxylase, EC 6.4.1.4
   Dimethylacryloyl-CoA + ATP + H2CO3 -> 3-Methylglutaconyl-CoA + ADP + Phosphate + H+  (cytosol)
   Genes: lpc:LPC_1273 or lpn:lpg1827

9. Enoyl-Coa Hydratase, 3-Hydroxyisovaleryl-Coa Forming, EC 4.2.1.17
   H2O + Dimethylacryloyl-CoA <-> 3-Hydroxyisovaleryl-CoA  (cytosol)
   Genes: lpc:LPC_1023 or lph:LPV_1003 or dex:HWD60_13890

10. (S)-3-Hydroxyisobutyryl-CoA hydro-lyase, EC 4.2.1.17
   Methacrylyl-CoA + H2O <-> (S)-3-Hydroxyisobutyryl-CoA  (cytosol)
   Genes: lpc:LPC_1023 or lph:LPV_1003 or dex:HWD60_13890

11. 3-Hydroxy-2-methylpropanoate:NAD+ oxidoreductase, EC 1.1.1.31, 1.1.1.35
   (2R)-3-hydroxy-2-methylpropanoate + NAD <-> NADH + H+ + (2S)-2-methyl-3-oxopropanoate  (cytosol)
   Genes: lpc:LPC_1023 or lpc:LPC_0148

12. Unsaturated Acyl-Coa Hydratase, EC 4.2.1.17
   2-methyl-3-hydroxy-butyryl-CoA <-> Tiglyl-CoA + H2O  (cytosol)
   Genes: lpc:LPC_1023 or lph:LPV_1003 or dex:HWD60_13890

13. L-Valine:NAD+ oxidoreductase(deaminating), EC 1.4.1.-, 1.4.1.23, 1.4.1.9
   L-Valine + H2O + NAD <-> NADH + NH3 + H+ + 3-Methyl-2-oxobutanoate  (cytosol)
   Genes: lpc:LPC_1745

14. 3-methyl-2-oxobutanoate dehydrogenase, EC 1.2.4.4
   TPP + H+ + 3-Methyl-2-oxobutanoate <-> CO2 + 2-Methyl-1-hydroxypropyl-TPP  (cytosol)
   Genes: rtr:RTCIAT899_CH13570 or nba:CUN60_05185 or phm:PSMK_10410 or lpc:LPC_0566

15. 3-methyl-2-oxobutanoate dehydrogenase, 2-Methyl-1-hydroxypropyl-ThPP transforming, EC 1.2.4.4
   2-Methyl-1-hydroxypropyl-TPP + Lipoamide <-> TPP + S-(2-Methylpropionyl)-dihydrolipoamide  (cytosol)
   Genes: rtr:RTCIAT899_CH13570 or nba:CUN60_05185 or phm:PSMK_10410 or lpc:LPC_0566

16. 3-methyl-2-oxobutanoate dehydrogenase, 4-Methyl-2-oxopentanoate transforming, EC 1.2.4.4
   TPP + H+ + 4MOP <-> 3-Methyl-1-hydroxybutyl-TPP + CO2  (cytosol)
   Genes: rtr:RTCIAT899_CH13570 or nba:CUN60_05185 or phm:PSMK_10410 or lpc:LPC_0566

17. 3-methyl-2-oxobutanoate dehydrogenase, 3-Methyl-2-oxopentanoate transforming, EC 1.2.4.4
   TPP + H+ + 3MOP <-> 2-Methyl-1-hydroxybutyl-TPP + CO2  (cytosol)
   Genes: rtr:RTCIAT899_CH13570 or nba:CUN60_05185 or phm:PSMK_10410 or lpc:LPC_0566

18. L-leucine:NAD+ oxidoreductase(deaminating), EC 1.4.1.9
   L-Leucine + H2O + NAD <-> 4MOP + NADH + NH3 + H+  (cytosol)
   Genes: lpc:LPC_1745

19. L-3-Amino-isobutanoate:2-oxoglutarate aminotransferase, EC 2.6.1.22
   L-3-Amino-isobutyrate + 2-Oxoglutarate <-> L-Glutamate + 3-Oxo-2-methylpropanoate  (cytosol)
   Genes: lpc:LPC_0315

20. (S)-Methylmalonate semialdehyde:NAD+ oxidoreductase, EC 1.2.1.3
   3-Oxo-2-methylpropanoate + H2O + NAD <-> Methylmalonate + NADH + 2 H+  (cytosol)
   Genes: bxe:Bxe_A0172 or lpf:lpl1304

Genes: bxe:Bxe_A0172, lpf:lpl1304, lpc:LPC_1273, lpn:lpg1827, ddh:Desde_0788, pvn:A7sIIA15_05705, lpo:LPO_2296, lpn:lpg1353, lpc:LPC_1272, lpc:LPC_0149, bmur:ABE28_003565, lpc:LPC_1023, dgi:Desgi_4674, lph:LPV_2096, lpc:LPC_2492, lph:LPV_1003, dex:HWD60_13890, lpc:LPC_0148, lpc:LPC_1745, rtr:RTCIAT899_CH13570, nba:CUN60_05185, phm:PSMK_10410, lpc:LPC_0566, lpc:LPC_0315, dgi:Desgi_1958